One subsystem of AGORA2 Streptococcus pneumoniae R6M2 PG, a genome-scale metabolic model of Streptococcus pneumoniae R6M2 PG, version 2.01: 13 reactions and 8 genes.

1. 5-deoxyadenosine nuclosidase
   5-Deoxyadenosine + Water -> 5-deoxyribose + Adenine  (cytosol)

2. Adenosylmethionine Decarboxylase, EC 4.1.1.50
   S-Adenosyl-L-methionine + proton -> S-Adenosylmethioninamine + Carbon dioxide  (cytosol)

3. Arginine deiminase, EC 3.5.3.6
   L-arginine + Water -> L-citrulline + Ammonium  (cytosol)

4. arginine decarboxylase, EC 4.1.1.19
   L-arginine + proton -> agmatinium(2+) + Carbon dioxide  (cytosol)
   Genes: KQY_RS0109675

5. Agmantine deiminase, EC 3.5.3.12
   agmatinium(2+) + Water -> N-Carbamoylputrescine + Ammonium  (cytosol)
   Genes: KQY_RS0110020

6. Carbamate kinase, EC 2.7.2.2
   ATP + Carbon dioxide + Ammonium <-> ADP + Carbamoyl phosphate + 2 proton  (cytosol)
   Genes: KQY_RS0104690

7. L-Erythro-4-Hydroxyglutamate:2-Oxoglutarate Aminotransferase, EC 2.6.1.1
   2-Oxoglutarate + erythro-4-hydroxy-L-glutamate(1-) -> 4-hydroxy-2-oxoglutarate(2-) + L-glutamate  (cytosol)
   Genes: KQY_RS0110575

8. 2-dehydro-3-deoxy-phosphogluconate aldolase, EC 4.1.2.14
   4-hydroxy-2-oxoglutarate(2-) <-> glyoxylate + Pyruvate  (cytosol)
   Genes: KQY_RS0102675 and KQY_RS0102675

9. glutamate 5-kinase, EC 2.7.2.11
   ATP + L-glutamate -> ADP + L-Glutamate 5-phosphate  (cytosol)
   Genes: 1089300.3.1918.peg

10. methylthioadenosine nucleosidase, EC 3.2.2.16
   5-Methylthioadenosine + Water -> 5-Methylthio-D-ribose + Adenine  (cytosol)
   Genes: KQY_RS0101030 and KQY_RS0101030

11. ornithine transaminase, EC 2.6.1.13
   2-Oxoglutarate + Ornithine -> L-Glutamate 5-semialdehyde + L-glutamate  (cytosol)

12. L-ProlineNADP+ 5-oxidoreductase, EC 1.5.1.2
   Nicotinamide adenine dinucleotide phosphate + L-proline <-> 1-Pyrroline-5-carboxylate + 2 proton + Nicotinamide adenine dinucleotide phosphate - reduced  (cytosol)
   Genes: KQY_RS0110075

13. L-ProlineNAD+ 5-Oxidoreductase, EC 1.5.1.2, 1.5.99.8
   Nicotinamide adenine dinucleotide + L-proline -> 1-Pyrroline-5-carboxylate + 2 proton + Nicotinamide adenine dinucleotide - reduced  (cytosol)
   Genes: KQY_RS0110075

Subsystem: Arginine and proline metabolism